Methionine Metabolism in Yersinia pestis
Subsystem of No description (dengxiao01/model_contorl), a genome-scale metabolic model of Yersinia pestis. It holds 3 reactions and 3 genes.
The model file names no subsystems; reactions are grouped by the subsystem or pathway that their identifiers have in BiGG, VMH, KEGG or MetaCyc, so a group may be only a fragment of its pathway.

reaction | equation | compartment | EC | gene rule | PMID
mnxr188241 | succinyl-CoA + L-homoserine <-> CoA + O-succinyl-L-homoserine | generic compartment 1 | 2.3.1.46 | metAS;YPO3727;y0013;YP_3089 | -
mnxr188373 | (S)-S-adenosyl-L-methionine + diphosphate + phosphate <-> ATP + L-methionine + H2O | generic compartment 1 | 2.5.1.6 | metK;YPO0931;y3314;YP_3512 | -
mnxr145603 | tetrahydropteroyltri-L-glutamate + L-methionine <-> L-homocysteine + 5-methyltetrahydropteroyltri-L-glutamate | generic compartment 1 | 2.1.1.14 | metE;YPO3788;y0442;YP_3261 | -